85698.0 (lanl/friendlyNets): Fructose and mannose metabolism
Organism: Achromobacter xylosoxidans
7 reactions and 6 genes.
The model file names no subsystems; reactions are grouped by the subsystem or pathway that their identifiers have in BiGG, VMH, KEGG or MetaCyc, so a group may be only a fragment of its pathway.

1. D-Fructose 1-phosphate D-glyceraldehyde-3-phosphate-lyase, EC 4.1.2.13
   D-fructose-1-phosphate <-> D-Glyceraldehyde + Glycerone-phosphate  (cytosol)
   Genes: fba

2. GDP-L-fucose:NADP+ 4-oxidoreductase (3,5-epimerizing), EC 1.1.1.271
   GDP-L-fucose + NADP <-> NADPH + H+ + GDP-4-dehydro-D-rhamnose  (cytosol)
   Genes: WP_054470572.1

3. D-Mannose 6-phosphate 1,6-phosphomutase, EC 5.4.2.8
   D-mannose-6-phosphate <-> D-Mannose1-phosphate  (cytosol)
   Genes: I6I48_RS27375 or WP_054442659.1

4. GTP:alpha-D-mannose-1-phosphate guanylyltransferase, EC 2.7.7.13
   D-Mannose1-phosphate + GTP -> PPi + GDP-mannose  (cytosol)
   Genes: WP_026384654.1

5. GDP-mannose 4,6-hydro-lyase (GDP-4-dehydro-6-deoxy-D-mannose-forming), EC 4.2.1.47
   GDP-mannose -> GDP-4-dehydro-D-rhamnose + H2O  (cytosol)
   Genes: gmd

6. GDP:D-mannose-1-phosphate guanylyltransferase, EC 2.7.7.22
   GDP + D-Mannose1-phosphate -> Phosphate + GDP-mannose  (cytosol)
   Genes: WP_026384654.1

7. D-mannose-6-phosphate aldose-ketose-isomerase, EC 5.3.1.8
   D-mannose-6-phosphate -> 6-O-phosphonato-beta-D-fructofuranose  (cytosol)

Genes: gmd, WP_026384654.1, fba, WP_054470572.1, I6I48_RS27375, WP_054442659.1